Pathway: D-Amino acid metabolism - Burkholderia mallei SAVP1
KEGG pathway bmv00470
Organism: Burkholderia mallei SAVP1 (Prokaryotes > Bacteria > Betaproteobacteria > Burkholderia)
Derived from the reference map by orthology, which does not show that the pathway is active here.
Class: Metabolism > Metabolism of other amino acids

[Reactions]
- 2,5-Dioxopentanoate => 2-Oxoglutarate. 2,5-Dioxopentanoate + NADP+ + H2O <=> 2-Oxoglutarate + NADPH + H+ (R00264, EC 1.2.1.26). Catalysed by 2,5-dioxopentanoate dehydrogenase: BMASAVP1_1189.
- D-Ornithine <=> 5-Amino-2-oxopentanoic acid. D-Ornithine + 2-Oxo acid <=> 5-Amino-2-oxopentanoic acid + D-Amino acid (R02459, EC 2.6.1.21). Catalysed by D-alanine transaminase: BMASAVP1_A0223.
- D-Arginine <=> 5-Guanidino-2-oxopentanoate. D-Arginine + 2-Oxo acid <=> 5-Guanidino-2-oxopentanoate + D-Amino acid (R02924, EC 2.6.1.21). Catalysed by D-alanine transaminase: BMASAVP1_A0223.
- L-Alanine <=> D-Alanine (R00401, EC 5.1.1.1). Catalysed by alanine racemase: alr (BMASAVP1_A2078).
- D-Alanine <=> Pyruvate. D-Alanine + 2-Oxoglutarate <=> Pyruvate + D-Glutamate (R01148, EC 2.6.1.21). Catalysed by D-alanine transaminase: BMASAVP1_A0223.
- D-Alanine => D-Alanyl-D-alanine. ATP + 2 D-Alanine <=> ADP + Orthophosphate + D-Alanyl-D-alanine (R01150, EC 6.3.2.4). Catalysed by D-alanine-D-alanine ligase: ddlB (BMASAVP1_A0470).
- D-Alanine <=> Pyruvate. D-Amino acid + Pyruvate <=> 2-Oxo acid + D-Alanine (R01344, EC 2.6.1.21). Catalysed by D-alanine transaminase: BMASAVP1_A0223.
- L-Aspartate <=> D-Aspartate (R00491, EC 5.1.1.13). Catalysed by aspartate racemase: BMASAVP1_0100.
- D-Glutamate => UDP-N-acetylmuramoyl-L-alanyl-D-glutamate. ATP + UDP-N-acetylmuramoyl-L-alanine + D-Glutamate <=> ADP + Orthophosphate + UDP-N-acetylmuramoyl-L-alanyl-D-glutamate (R02783, EC 6.3.2.9). Catalysed by UDP-N-acetylmuramoylalanine--D-glutamate ligase: murD (BMASAVP1_A0474).
- L-Glutamate <=> D-Glutamate (R00260, EC 5.1.1.3). Catalysed by glutamate racemase: murI (BMASAVP1_0796).
- D-Serine <=> Pyruvate. D-Serine <=> Pyruvate + Ammonia (R00221, EC 4.3.1.18). Catalysed by D-serine dehydratase: BMASAVP1_1577, BMASAVP1_A2772, BMASAVP1_1576.
- D-Phenylalanine => Phenylpyruvate. D-Phenylalanine + H2O + Quinone <=> Phenylpyruvate + Ammonia + Hydroquinone (R01374, EC 1.4.5.1). Catalysed by D-amino-acid dehydrogenase: dadA (BMASAVP1_A2551), BMASAVP1_0948.
- D-Phenylalanine <=> Phenylpyruvate. D-Phenylalanine + 2-Oxoglutarate <=> Phenylpyruvate + D-Glutamate (R01582, EC 2.6.1.21). Catalysed by D-alanine transaminase: BMASAVP1_A0223.
- D-Cysteine => Pyruvate. D-Cysteine + H2O <=> Hydrogen sulfide + Ammonia + Pyruvate (R01874, EC 4.4.1.15). Catalysed by D-cysteine desulfhydrase: dcyD (BMASAVP1_A0774).
- LL-2,6-Diaminoheptanedioate <=> meso-2,6-Diaminoheptanedioate (R02735, EC 5.1.1.7). Catalysed by diaminopimelate epimerase: dapF (BMASAVP1_A2922).
- meso-2,6-Diaminoheptanedioate => L-Lysine. meso-2,6-Diaminoheptanedioate <=> L-Lysine + CO2 (R00451, EC 4.1.1.20). Catalysed by diaminopimelate decarboxylase: lysA (BMASAVP1_A3197), BMASAVP1_A0129.
- D-Lysine => 6-Amino-2-oxohexanoate. D-Lysine + 2-Oxo acid <=> 6-Amino-2-oxohexanoate + D-Amino acid (R02851, EC 2.6.1.21). Catalysed by D-alanine transaminase: BMASAVP1_A0223.
